formaldehyde assimilation I (serine pathway) in Odoribacter splanchnicus DSM 20712
Subsystem of Generated by homology with MetaCyc database (JunGeng/Microbiota-D3), a genome-scale metabolic model of Odoribacter splanchnicus DSM 20712. It holds 6 reactions and 6 genes.

1. hydroxypyruvate reductase;hydroxypyruvate oxidoreductase;hydroxypyruvate reductase Me, EC 1.1.1.81
   (R)-glycerate + NAD(P)+ <=> NADH-P-OR-NOP + hydroxypyruvate + H+  (system)
   Genes: CKW01_RS16895 [WP_013613467.1]

2. serine hydroxymethyltransferase;5,10-methylenetetrahydrofolate:glycine hydroxymethyltransferase, EC 2.1.2.1
   L-serine + H4PteGlun <=> glycine + (-)CH2H4folate + H2O  (system)
   Genes: glyA [WP_013611848.1]

3. glycerate 2-kinase, EC 2.7.1.165
   ATP + (R)-glycerate => 2-phospho-D-glycerate + ADP + H+  (system)
   Genes: CKW01_RS02310 [WP_013610799.1]

4. 2,3-bisphosphoglycerate-dependent phosphoglycerate mutase, EC 5.4.2.11
   2-phospho-D-glycerate <=> 3-phospho-D-glycerate  (system)
   Genes: gpmA [WP_013611025.1]

5. enolase;phosphoglycerate enolase;phosphopyruvate hydratase, EC 4.2.1.11
   2-phospho-D-glycerate <=> phosphoenolpyruvate + H2O  (system)
   Genes: eno [WP_013612491.1]

6. malate dehydrogenase;malate dehydrogenase (NAD-linked);malate dehydrogenase (NAD), EC 1.1.1.37
   (S)-malate + NAD+ <=> NADH + oxaloacetate + H+  (system)
   Genes: mdh [WP_013613431.1]

Genes: CKW01_RS16895, glyA, gpmA, CKW01_RS02310, eno, mdh